# Monobactam biosynthesis - Escherichia coli clone D i14
KEGG pathway elc00261
Organism: Escherichia coli clone D i14 (Prokaryotes > Bacteria > Enterobacteria > Escherichia)
Derived from the reference map by orthology, which does not show that the pathway is active here.
Class: Metabolism > Biosynthesis of other secondary metabolites

Reactions
- L-Aspartate => 4-Phospho-L-aspartate. ATP + L-Aspartate <=> ADP + 4-Phospho-L-aspartate (R00480, EC 2.7.2.4). Catalysed by aspartate kinase: lysC (i14_4579); bifunctional aspartokinase / homoserine dehydrogenase 1: thrA (i14_0001); bifunctional aspartokinase / homoserine dehydrogenase 2: metL (i14_4485).
- Sulfate => Adenylyl sulfate. ATP + Sulfate <=> Diphosphate + Adenylyl sulfate (R00529, EC 2.7.7.4). Catalysed by sulfate adenylyltransferase subunit 1: cysN (i14_3045); sulfate adenylyltransferase subunit 2: cysD (i14_3046).
- Pyruvate + L-Aspartate 4-semialdehyde => (2S,4S)-4-Hydroxy-2,3,4,5-tetrahydrodipicolinate. L-Aspartate 4-semialdehyde + Pyruvate <=> (2S,4S)-4-Hydroxy-2,3,4,5-tetrahydrodipicolinate + H2O (R10147, EC 4.3.3.7). Catalysed by 4-hydroxy-tetrahydrodipicolinate synthase: i14_0731, dapA (i14_2802).
- (2S,4S)-4-Hydroxy-2,3,4,5-tetrahydrodipicolinate => 2,3,4,5-Tetrahydrodipicolinate. 2,3,4,5-Tetrahydrodipicolinate + NAD+ + H2O <=> (2S,4S)-4-Hydroxy-2,3,4,5-tetrahydrodipicolinate + NADH + H+ (R04198, EC 1.17.1.8). Catalysed by 4-hydroxy-tetrahydrodipicolinate reductase: dapB (i14_0030).
- (2S,4S)-4-Hydroxy-2,3,4,5-tetrahydrodipicolinate => 2,3,4,5-Tetrahydrodipicolinate. 2,3,4,5-Tetrahydrodipicolinate + NADP+ + H2O <=> (2S,4S)-4-Hydroxy-2,3,4,5-tetrahydrodipicolinate + NADPH + H+ (R04199, EC 1.17.1.8). Catalysed by 4-hydroxy-tetrahydrodipicolinate reductase: dapB.

Other genes on the map
- asd (i14_3891): aspartate-semialdehyde dehydrogenase [K00133; EC 1.2.1.11]
